A KEGG organism pathway
Organism: Bacillus amyloliquefaciens DSM 7 (Prokaryotes > Bacteria > Bacilli > Bacillus)
Projected from a reference pathway through KEGG orthologs, so not all of it need apply to this organism.

## Genes
recJ (BAMF_2572): putative single-strand DNA-specific exonuclease [K07462; EC 3.1.-.-]
ssbB (BAMF_3476): single-strand DNA-binding protein [K03111]
ssbA (BAMF_3905): single-strand DNA-binding protein [K03111]
recF (BAMF_0004): DNA repair and genetic recombination factor [K03629]
recO (BAMF_2425): DNA double strand break repair and homologous recombination factor [K03584]
recR (BAMF_0022): DNA repair and recombination protein [K06187]
recA (BAMF_1766): multifunctional SOS repair factor [K03553]
polA3 (BAMF_2712): DNA polymerase I [K02335; EC 2.7.7.7]
ruvA (BAMF_2585): Holliday junction DNA helicase [K03550]
ruvB (BAMF_2584): Holliday junction DNA helicase, ATP-dependent component [K03551; EC 5.6.2.4]
BAMF_0908: hypothetical protein predicted by Glimmer/Critica [K01159; EC 3.1.21.10]
recG (BAMF_1659): branch migrating ATP-dependent DNA helicase involved in DNA recombination and repair [K03655; EC 5.6.2.4]
yrrC (BAMF_2558): putative exonuclease with DNA/RNA helicase motif [K03581; EC 3.1.11.5]
dnaE (BAMF_2726): DNA polymerase III (alpha subunit) [K02337; EC 2.7.7.7]
polC (BAMF_1730): DNA polymerase III (alpha subunit) [K03763; EC 2.7.7.7]
dnaN (BAMF_0002): DNA polymerase III (beta subunit) [K02338; EC 2.7.7.7]
dnaX (BAMF_0020): DNA polymerase III (gamma and tau subunits) [K02343; EC 2.7.7.7]
holA (BAMF_2453): DNA polymerase III, delta subunit [K02340; EC 2.7.7.7]
holB (BAMF_0031): DNA polymerase III delta' subunit [K02341; EC 2.7.7.7]
priA (BAMF_1643): primosomal replication factor Y (primosomal protein N') [K04066; EC 5.6.2.4]

The pathway described above: Homologous recombination - Bacillus amyloliquefaciens DSM 7
KEGG pathway bao03440
Class: Genetic Information Processing > Replication and repair

Homologous recombination (HR) is essential for the accurate repair of DNA double-strand breaks (DSBs), potentially lethal lesions. HR takes place in the late S-G2 phase of the cell cycle and involves the generation of a single-stranded region of DNA, followed by strand invasion, formation of a Holliday junction, DNA synthesis using the intact strand as a template, branch migration and resolution. It is investigated that RecA/Rad51 family proteins play a central role. The breast cancer susceptibility protein Brca2 and the RecQ helicase BLM (Bloom syndrome mutated) are tumor suppressors that maintain genome integrity, at least in part, through HR.
